Anaerotruncus_SEED_model (itsamit/BovineGut): Thiamine metabolism
Organism: an organism or community that the file does not name
10 reactions and 5 genes.
The model file names no subsystems; reactions are grouped by the subsystem or pathway that their identifiers have in BiGG, VMH, KEGG or MetaCyc, so a group may be only a fragment of its pathway.

1. ATP thiamine diphosphotransferase, EC 2.7.6.2
   ATP + Thiamin <=> AMP + TPP + H+  (cytosol_0)
   Genes: fig|6666666.1104744.peg.1973

2. 1-Deoxy-D-xylulose-5-phosphate pyruvate-lyase (carboxylating), EC 2.2.1.7
   Pyruvate + H+ + Glyceraldehyde3-phosphate => CO2 + 1-deoxy-D-xylulose5-phosphate  (cytosol_0)
   Genes: fig|6666666.1104744.peg.984 or fig|6666666.1104744.peg.2125

3. thiamin monophosphate phosphohydrolase, EC 3.1.3.-, 3.1.3.100, 3.1.3.2
   Phosphate + H+ + Thiamin <=> H2O + Thiamine phosphate  (cytosol_0)

4. 2 methyl 4 amino 5 hydroxymethylpyrimidine diphosphate 4 methyl 5 2 phosphoethyl thiazole 2 methyl 4 aminopyridine 5 methenyltransferase, EC 2.5.1.3
   4-Methyl-5--2-phosphoethyl-thiazole + 4-Amino-2-methyl-5-diphosphomethylpyrimidine <=> PPi + Thiamine phosphate  (cytosol_0)
   Genes: fig|6666666.1104744.peg.2333

5. Thiamin hydrolase, EC 3.5.99.2
   H2O + Thiamin => 4-Methyl-5--2-hydroxyethyl-thiazole + Toxopyrimidine  (cytosol_0)

6. ATP:4-amino-5-hydroxymethyl-2-methylpyrimidine 5-phosphotransferase, EC 2.7.1.49
   ATP + Toxopyrimidine <=> ADP + H+ + 4-Amino-5-phosphomethyl-2-methylpyrimidine  (cytosol_0)
   Genes: fig|6666666.1104744.peg.2334

7. ATP:4-amino-2-methyl-5-phosphomethylpyrimidine phosphotransferase, EC 2.7.4.7
   ATP + H+ + 4-Amino-5-phosphomethyl-2-methylpyrimidine <=> ADP + 4-Amino-2-methyl-5-diphosphomethylpyrimidine  (cytosol_0)
   Genes: fig|6666666.1104744.peg.2334

8. thiC (gene name), EC 4.1.99.17
   S-Adenosyl-L-methionine + AIR <=> 2 CO + Formate + L-Methionine + H+ + 4-Amino-5-phosphomethyl-2-methylpyrimidine + 2 5'-Deoxyadenosine  (cytosol_0)

9. rxn40428_c0
   Pyridoxal phosphate + L-Histidine <=> 4-Amino-5-phosphomethyl-2-methylpyrimidine  (cytosol_0)

10. ATP:4-methyl-5-(2-hydroxyethyl)-thiazole 2-phosphotransferase, EC 2.7.1.50
   ATP + 4-Methyl-5--2-hydroxyethyl-thiazole => ADP + H+ + 4-Methyl-5--2-phosphoethyl-thiazole  (cytosol_0)